# Cardiolipin Biosynthesis CL(16:1(9Z)/16:1(9Z)/16:1(9Z)/14:0) (SMP0672882)

Organism: Escherichia coli K-12
Category: Metabolite Pathway / Metabolic
Propagated by homology from SMP0641475

## Summary
Phospholipids are membrane components in E. coli. The major phospholipids of E. coli are phosphatidylethanolamine, phosphatidylglycerol, and cardiolipin. All phospholipids contain sn-glycerol-3-phosphate esterified with fatty acids at the sn-1 and sn-2 positions. The reaction starts from a glycerone phosphate (dihydroxyacetone phosphate) produced in glycolysis. The glycerone phosphate is transformed into an sn-glycerol 3-phosphate (glycerol 3 phosphate) by NADPH-driven glycerol-3-phosphate dehydrogenase. sn-Glycerol 3-phosphate is transformed to a 1-acyl-sn-glycerol 3-phosphate (lysophosphatidic acid). This can be achieved by an sn-glycerol-3-phosphate acyltransferase that interacts either with a long-chain acyl-CoA or with an acyl-[acp]. The 1-acyl-sn-glycerol 3-phosphate is transformed into a 1,2-diacyl-sn-glycerol 3-phosphate (phosphatidic acid) through a 1-acylglycerol-3-phosphate O-acyltransferase. This compound is then converted into a CPD-diacylglycerol through a CTP phosphatidate cytididyltransferase. CPD-diacylglycerol can be transformed either into an L-1-phosphatidylserine or an L-1-phosphatidylglycerol-phosphate through a phosphatidylserine synthase or a phosphatidylglycerophosphate synthase, respectively. The L-1-phosphatidylserine transforms into L-1-phosphatidylethanolamine through a phosphatidylserine decarboxylase. On the other hand, L-1-phosphatidylglycerol-phosphate gets transformed into an L-1-phosphatidyl-glycerol through a phosphatidylglycerophosphatase. These 2 products combine to produce a cardiolipin and an ethanolamine. The L-1 phosphatidyl-glycerol can also interact with cardiolipin synthase resulting in a glycerol and a cardiolipin.

## References
PMID 8041620, PMID 9278503, PMID 16738553, PMID 10074094, PMID 6251087, PMID 6997313, PMID 1557036, PMID 2995358, PMID 2002065, PMID 9205837, PMID 3042771, PMID 7610040, PMID 2846511, PMID 8940025, PMID 9097039, PMID 2846510, PMID 8905232